Pathway: 2-Oxocarboxylic acid metabolism - Salimicrobium sp. PL1-032A
KEGG pathway sapl01210
Organism: Salimicrobium sp. PL1-032A (Prokaryotes > Bacteria > Bacilli > Salimicrobium)
The steps and any description are KEGG's general ones. This genome's genes are matched to them by orthology.
Only part of this genome's gene assignments is listed here.
Class: Pathway map

Leucine biosynthesis, 2-oxoisovalerate => 2-oxoisocaproate (module M00432, complete in this genome)
1. 3-Methyl-2-oxobutanoic acid + Acetyl-CoA => alpha-Isopropylmalate. Reaction R01213.
2. alpha-Isopropylmalate => (2R,3S)-3-Isopropylmalate. alpha-Isopropylmalate <=> 2-Isopropylmaleate + H2O (R03968, EC 4.2.1.33). Catalysed by 3-isopropylmalate/(R)-2-methylmalate dehydratase large subunit: leuC (U0355_08625); 3-isopropylmalate/(R)-2-methylmalate dehydratase small subunit: leuD (U0355_08620). Then: (2R,3S)-3-Isopropylmalate <=> 2-Isopropylmaleate + H2O (R04001, EC 4.2.1.33). Catalysed by 3-isopropylmalate/(R)-2-methylmalate dehydratase large subunit: leuC; 3-isopropylmalate/(R)-2-methylmalate dehydratase small subunit: leuD.
3. (2R,3S)-3-Isopropylmalate => 4-Methyl-2-oxopentanoate. (2R,3S)-3-Isopropylmalate + NAD+ <=> (2S)-2-Isopropyl-3-oxosuccinate + NADH + H+ (R04426, EC 1.1.1.85). Catalysed by 3-isopropylmalate dehydrogenase: leuB (U0355_08630). Then: 4-Methyl-2-oxopentanoate + CO2 <=> (2S)-2-Isopropyl-3-oxosuccinate (R01652). Non-enzymatic.

Citrate cycle, first carbon oxidation, oxaloacetate => 2-oxoglutarate (module M00010, partly present)
1. Oxaloacetate + Acetyl-CoA => Citrate. Reaction R00351.
2. Citrate => Isocitrate. Citrate <=> cis-Aconitate + H2O (R01325, EC 4.2.1.3). Catalysed by aconitate hydratase A / 2-methylisocitrate dehydratase: acnA (U0355_07385). Then: Isocitrate <=> cis-Aconitate + H2O (R01900, EC 4.2.1.3). Catalysed by aconitate hydratase A / 2-methylisocitrate dehydratase: acnA. Alternatively: Citrate <=> Isocitrate (R01324, EC 4.2.1.3). Catalysed by aconitate hydratase A / 2-methylisocitrate dehydratase: acnA.
3. Isocitrate => 2-Oxoglutarate. Isocitrate + NADP+ <=> Oxalosuccinate + NADPH + H+ (R01899, EC 1.1.1.42). Catalysed by isocitrate dehydrogenase: icd (U0355_05465). Then: Oxalosuccinate <=> 2-Oxoglutarate + CO2 (R00268, EC 1.1.1.42). Catalysed by isocitrate dehydrogenase: icd. Alternatively: Isocitrate + NADP+ <=> 2-Oxoglutarate + CO2 + NADPH + H+ (R00267, EC 1.1.1.42). Catalysed by isocitrate dehydrogenase: icd.

Isoleucine biosynthesis, pyruvate => 2-oxobutanoate (module M00535, partly present)
1. Pyruvate => (R)-2-Methylmalate. Reaction R07399.
2. (R)-2-Methylmalate => 2-Methylmaleate. (R)-2-Methylmalate <=> 2-Methylmaleate + H2O (R03896, EC 4.2.1.35). Catalysed by 3-isopropylmalate/(R)-2-methylmalate dehydratase large subunit: leuC; 3-isopropylmalate/(R)-2-methylmalate dehydratase small subunit: leuD.
3. 2-Methylmaleate => D-erythro-3-Methylmalate. 2-Methylmaleate + H2O <=> D-erythro-3-Methylmalate (R03898, EC 4.2.1.35). Catalysed by 3-isopropylmalate/(R)-2-methylmalate dehydratase large subunit: leuC; 3-isopropylmalate/(R)-2-methylmalate dehydratase small subunit: leuD.
4. D-erythro-3-Methylmalate => 2-Oxobutanoate. 2-Oxobutanoate + CO2 + NADH + H+ <=> D-erythro-3-Methylmalate + NAD+ (R00994, EC 1.1.1.85). Catalysed by 3-isopropylmalate dehydrogenase: leuB.

Further reactions
* (S)-2-Acetolactate <=> 3-Hydroxy-3-methyl-2-oxobutanoic acid (R05071, EC 1.1.1.86). Catalysed by ketol-acid reductoisomerase: ilvC (U0355_08640).
* 3-Hydroxy-3-methyl-2-oxobutanoic acid => (R)-2,3-Dihydroxy-3-methylbutanoate. (R)-2,3-Dihydroxy-3-methylbutanoate + NADP+ <=> 3-Hydroxy-3-methyl-2-oxobutanoic acid + NADPH + H+ (R04440, EC 1.1.1.86). Catalysed by ketol-acid reductoisomerase: ilvC.
* (S)-2-Aceto-2-hydroxybutanoate <=> (R)-3-Hydroxy-3-methyl-2-oxopentanoate (R05069, EC 1.1.1.86). Catalysed by ketol-acid reductoisomerase: ilvC.
* (R)-3-Hydroxy-3-methyl-2-oxopentanoate => (R)-2,3-Dihydroxy-3-methylpentanoate. (R)-2,3-Dihydroxy-3-methylpentanoate + NADP+ <=> (R)-3-Hydroxy-3-methyl-2-oxopentanoate + NADPH + H+ (R05068, EC 1.1.1.86). Catalysed by ketol-acid reductoisomerase: ilvC.
* L-Aspartate => 4-Phospho-L-aspartate. ATP + L-Aspartate <=> ADP + 4-Phospho-L-aspartate (R00480, EC 2.7.2.4). Catalysed by aspartate kinase: dapG (U0355_07580).
* 4-Phospho-L-aspartate => L-Aspartate 4-semialdehyde. L-Aspartate 4-semialdehyde + Orthophosphate + NADP+ <=> 4-Phospho-L-aspartate + NADPH + H+ (R02291, EC 1.2.1.11). Catalysed by aspartate-semialdehyde dehydrogenase: asd (U0355_07585).
* 2-Oxoglutarate => Succinyl-CoA. 2-Oxoglutarate + CoA + NAD+ <=> Succinyl-CoA + CO2 + NADH + H+ (R08549, EC 1.2.1.105). Catalysed by dihydrolipoyl dehydrogenase: lpdA (U0355_06655), lpdA (U0355_08290); 2-oxoglutarate dehydrogenase E2 component (dihydrolipoamide succinyltransferase): odhB (U0355_11515).
* 2-Oxoadipate => Glutaryl-CoA. 2-Oxoadipate + CoA + NAD+ <=> Glutaryl-CoA + CO2 + NADH + H+ (R01933, EC 1.2.1.-). Catalysed by dihydrolipoyl dehydrogenase: lpdA; 2-oxoglutarate dehydrogenase E2 component (dihydrolipoamide succinyltransferase): odhB.
* Pyruvate => Acetyl-CoA. Pyruvate + CoA + NAD+ <=> Acetyl-CoA + CO2 + NADH + H+ (R00209, EC 1.2.1.104). Catalysed by pyruvate dehydrogenase E1 component subunit alpha: pdhA (U0355_08305); pyruvate dehydrogenase E1 component subunit beta: U0355_08300; dihydrolipoyl dehydrogenase: lpdA.
* 3-Methyl-2-oxobutanoic acid => 2-Methylpropanoyl-CoA. 3-Methyl-2-oxobutanoic acid + CoA + NAD+ <=> 2-Methylpropanoyl-CoA + CO2 + NADH + H+ (R01210, EC 1.2.1.25). Catalysed by dihydrolipoyl dehydrogenase: lpdA.
* (S)-3-Methyl-2-oxopentanoic acid => (S)-2-Methylbutanoyl-CoA. (S)-3-Methyl-2-oxopentanoic acid + CoA + NAD+ <=> (S)-2-Methylbutanoyl-CoA + CO2 + NADH + H+ (R03171, EC 1.2.1.25). Catalysed by dihydrolipoyl dehydrogenase: lpdA.
* alpha-Isopropylmalate => (2R,3S)-3-Isopropylmalate. (2R,3S)-3-Isopropylmalate <=> alpha-Isopropylmalate (R10170, EC 4.2.1.33). Catalysed by 3-isopropylmalate/(R)-2-methylmalate dehydratase large subunit: leuC; 3-isopropylmalate/(R)-2-methylmalate dehydratase small subunit: leuD.
* (2R,3S)-3-Isopropylmalate => 4-Methyl-2-oxopentanoate. (2R,3S)-3-Isopropylmalate + NAD+ <=> 4-Methyl-2-oxopentanoate + CO2 + NADH + H+ (R10052, EC 1.1.1.85). Catalysed by 3-isopropylmalate dehydrogenase: leuB.
* 4-Methyl-2-oxopentanoate => 3-Methylbutanoyl-CoA. 4-Methyl-2-oxopentanoate + CoA + NAD+ <=> 3-Methylbutanoyl-CoA + CO2 + NADH + H+ (R01651, EC 1.2.1.25). Catalysed by dihydrolipoyl dehydrogenase: lpdA.
* 2-(2'-Methylthio)ethylmalic acid <=> 3-(2'-Methylthio)ethylmalic acid (R08620, EC 4.2.1.170). Catalysed by 3-isopropylmalate/(R)-2-methylmalate dehydratase large subunit: leuC.
* 2-(3'-Methylthio)propylmalic acid <=> 3-(3'-Methylthio)propylmalic acid (R08624, EC 4.2.1.170). Catalysed by 3-isopropylmalate/(R)-2-methylmalate dehydratase large subunit: leuC.
* 2-(4'-Methylthio)butylmalic acid <=> 3-(4'-Methylthio)butylmalic acid (R08628, EC 4.2.1.170). Catalysed by 3-isopropylmalate/(R)-2-methylmalate dehydratase large subunit: leuC.
* 2-(5'-Methylthio)pentylmalic acid <=> 3-(5'-Methylthio)pentylmalic acid (R08634, EC 4.2.1.170). Catalysed by 3-isopropylmalate/(R)-2-methylmalate dehydratase large subunit: leuC.
* 2-(6'-Methylthio)hexylmalic acid <=> 3-(6'-Methylthio)hexylmalic acid (R08641, EC 4.2.1.170). Catalysed by 3-isopropylmalate/(R)-2-methylmalate dehydratase large subunit: leuC.
* 2-(7'-Methylthio)heptylmalic acid <=> 3-(7'-Methylthio)heptylmalic acid (R08645, EC 4.2.1.170). Catalysed by 3-isopropylmalate/(R)-2-methylmalate dehydratase large subunit: leuC.

Modules complete in this genome
* Ectoine biosynthesis, aspartate => ectoine (M00033)
* Leucine biosynthesis, 2-oxoisovalerate => 2-oxoisocaproate (M00432)
